HOT1A3_RAST_annotation_gapfill_model_SEED_model (wosnat/HOT1A3-model): Arginine and proline metabolism
Organism: an organism or community that the file does not name
30 reactions and 34 genes.
The model file names no subsystems; reactions are grouped by the subsystem or pathway that their identifiers have in BiGG, VMH, KEGG or MetaCyc, so a group may be only a fragment of its pathway.

1. Creatinine iminohydrolase (rxn02090_c0), EC 3.5.4.1, 3.5.4.21
   H2O + H+ + Creatinine ⇌ NH3 + N-Methylhydantoin  (cytosol_0)
   Genes: ACZ81_RS12115 or ACZ81_RS00760

2. gamma-glutamyl-gamma aminobutyric acid dehydrogenase (rxn05127_c0), EC 1.2.1.-
   H2O + NADP + gamma-glutamyl-gamma-butyraldehyde → NADPH + 2 H+ + gamma-Glutamyl-GABA  (cytosol_0)
   Genes: ACZ81_RS12305 or ACZ81_RS06525

3. 4-(Glutamylamino)butanoate amidohydrolase (rxn05128_c0), EC 3.5.1.94
   H2O + gamma-Glutamyl-GABA ⇌ L-Glutamate + GABA  (cytosol_0)
   Genes: ACZ81_RS13415

4. N2-succinyl-L-ornithine:2-oxoglutarate 5-aminotransferase (rxn02944_c0), EC 2.6.1.13, 2.6.1.81
   2-Oxoglutarate + N2-Succinyl-L-ornithine ⇌ L-Glutamate + N-Succinyl-L-glutamate 5-semialdehyde  (cytosol_0)
   Genes: ACZ81_RS01905

5. ATP:L-glutamate 5-phosphotransferase (rxn00179_c0), EC 2.7.2.11
   ATP + L-Glutamate → ADP + L-Glutamyl 5-phosphate  (cytosol_0)
   Genes: ACZ81_RS09460 or ACZ81_RS19675

6. L glutamate 5 semialdehyde NADP plus 5 oxidoreductase phosphorylating (rxn02373_c0), EC 1.2.1.41
   NADPH + H+ + L-Glutamyl 5-phosphate → NADP + Phosphate + L-Glutamate5-semialdehyde  (cytosol_0)
   Genes: ACZ81_RS09465

7. L-glutamate 5-semialdehyde dehydratase (spontaneous) (rxn02374_c0)
   L-Glutamate5-semialdehyde → H2O + H+ + 1-Pyrroline-5-carboxylate  (cytosol_0)
   Genes: unknown gene

8. L-Proline:NADP+ 5-oxidoreductase (rxn00931_c0), EC 1.5.1.2
   NADP + L-Proline ⇌ NADPH + 2 H+ + 1-Pyrroline-5-carboxylate  (cytosol_0)
   Genes: ACZ81_RS14950

9. L-Proline:NAD+ 5-oxidoreductase (rxn00929_c0), EC 1.5.1.2
   NAD + L-Proline ⇌ NADH + 2 H+ + 1-Pyrroline-5-carboxylate  (cytosol_0)
   Genes: ACZ81_RS14950

10. L-Glutamate 5-semialdehyde:NAD+ oxidoreductase (rxn00183_c0), EC 1.2.1.88, 1.5.1.12
   H2O + NAD + L-Glutamate5-semialdehyde → NADH + L-Glutamate + 2 H+  (cytosol_0)
   Genes: ACZ81_RS18260

11. Acetyl-CoA:L-glutamate N-acetyltransferase (rxn00192_c0), EC 2.3.1.1
   Acetyl-CoA + L-Glutamate → CoA + H+ + N-Acetyl-L-glutamate  (cytosol_0)
   Genes: ACZ81_RS02035

12. ATP:N-acetyl-L-glutamate 5-phosphotransferase (rxn01917_c0), EC 2.7.2.8
   ATP + N-Acetyl-L-glutamate ⇌ ADP + n-acetylglutamyl-phosphate  (cytosol_0)
   Genes: ACZ81_RS02055

13. N acetyl L glutamate 5 semialdehyde NADP plus 5 oxidoreductase phosphrylating (rxn02465_c0), EC 1.2.1.38
   NADPH + H+ + n-acetylglutamyl-phosphate → NADP + Phosphate + 2-Acetamido-5-oxopentanoate  (cytosol_0)
   Genes: ACZ81_RS02060

14. glutamate putrescine ligase (rxn05123_c0), EC 6.3.1.11
   ATP + L-Glutamate + Putrescine → ADP + Phosphate + H+ + gamma-L-Glutamylputrescine  (cytosol_0)
   Genes: ACZ81_RS15550

15. N-succinyl-L-glutamate amidohydrolase (rxn00291_c0), EC 3.5.1.96
   H2O + N-Succinyl-L-glutamate ⇌ L-Glutamate + Succinate  (cytosol_0)
   Genes: ACZ81_RS07435

16. N-succinyl-L-glutamate 5-semialdehyde:NAD+ oxidoreductase (rxn03422_c0), EC 1.2.1.-, 1.2.1.71
   H2O + NAD + N-Succinyl-L-glutamate 5-semialdehyde → NADH + 2 H+ + N-Succinyl-L-glutamate  (cytosol_0)
   Genes: ACZ81_RS01895

17. L Arginine 4 aminobutanoate amidinotransferase (rxn01461_c0), EC 2.1.4.1
   L-Arginine + GABA ⇌ Ornithine + 4-Guanidinobutanoate  (cytosol_0)
   Genes: ACZ81_RS15040

18. L ornithine carboxy lyase putrescine forming (rxn00470_c0), EC 4.1.1.17
   Ornithine + H+ → CO2 + Putrescine  (cytosol_0)
   Genes: ACZ81_RS00845

19. L ornithine ammonia lyase cyclizing L proline forming (rxn00471_c0), EC 4.3.1.12
   Ornithine → NH3 + L-Proline  (cytosol_0)
   Genes: ACZ81_RS11375

20. N2-Acetyl-L-ornithine amidohydrolase (rxn00469_c0), EC 3.5.1.14, 3.5.1.16
   H2O + N-Acetylornithine ⇌ Acetate + Ornithine  (cytosol_0)
   Genes: ACZ81_RS13670 or ACZ81_RS07465 or ACZ81_RS13310

21. Carbamoyl-phosphate:L-ornithine carbamoyltransferase (rxn01019_c0), EC 2.1.3.3
   Ornithine + Carbamoylphosphate → Phosphate + H+ + Citrulline  (cytosol_0)
   Genes: ACZ81_RS02050

22. L arginine carboxy lyase agmatine forming (rxn00405_c0), EC 4.1.1.19
   L-Arginine + H+ → CO2 + Agmatine  (cytosol_0)
   Genes: ACZ81_RS18890

23. Agmatine iminohydrolase (rxn01029_c0), EC 3.5.3.12
   H2O + Agmatine → NH3 + N-Carbamoylputrescine  (cytosol_0)
   Genes: ACZ81_RS18155

24. succinyl-CoA:L-arginine N2-succinyltransferase (rxn00601_c0), EC 2.3.1.109
   L-Arginine + Succinyl-CoA → CoA + H+ + N2-Succinyl-L-arginine  (cytosol_0)
   Genes: ACZ81_RS01900 or ACZ81_RS12165

25. N2-succinyl-L-arginine iminohydrolase (decarboxylating) (rxn02927_c0), EC 2.6.1.69, 3.5.3.23
   2 H2O + 2 H+ + N2-Succinyl-L-arginine → CO2 + 2 NH3 + N2-Succinyl-L-ornithine  (cytosol_0)
   Genes: ACZ81_RS08435

26. carbamoyl-phosphate:N2-acetyl-L-ornithine carbamoyltransferase (rxn05012_c0), EC 2.1.3.9
   Carbamoylphosphate + N-Acetylornithine → Phosphate + H+ + N-Acetyl-L-citrulline  (cytosol_0)
   Genes: ACZ81_RS03935

27. 4-Aminobutyraldehyde:NAD+ oxidoreductase (rxn01459_c0), EC 1.2.1.3
   H2O + NADP + 4-Aminobutanal → NADPH + 2 H+ + GABA  (cytosol_0)
   Genes: ACZ81_RS15990 or ACZ81_RS02375

28. 4-aminobutanal:NAD+ 1-oxidoreductase (rxn01851_c0), EC 1.2.1.-, 1.2.1.19, 1.2.1.3
   H2O + NAD + 4-Aminobutanal → NADH + 2 H+ + GABA  (cytosol_0)
   Genes: ACZ81_RS02375 or ACZ81_RS12305 or ACZ81_RS06525 or ACZ81_RS15990

29. rxn05126 (rxn05126_c0), EC 1.2.1.-
   H2O + NAD + gamma-glutamyl-gamma-butyraldehyde → NADH + 2 H+ + gamma-Glutamyl-GABA  (cytosol_0)
   Genes: ACZ81_RS12305 or ACZ81_RS06525

30. Urea-1-carboxylate amidohydrolase (rxn00002_c0), EC 3.5.1.54
   H2O + 3 H+ + Allophanate → 2 CO2 + 2 NH3  (cytosol_0)
   Genes: ACZ81_RS11195 or ACZ81_RS11190

Genes: ACZ81_RS01905, ACZ81_RS09460, ACZ81_RS19675, ACZ81_RS02035, ACZ81_RS12115, ACZ81_RS00760, ACZ81_RS00845, ACZ81_RS12305, ACZ81_RS06525, ACZ81_RS11375, ACZ81_RS18890, ACZ81_RS01900, ACZ81_RS12165, ACZ81_RS02055, ACZ81_RS14950, ACZ81_RS03935, ACZ81_RS01895, ACZ81_RS13670, ACZ81_RS07465, ACZ81_RS13310, ACZ81_RS15550, ACZ81_RS15040, ACZ81_RS07435, ACZ81_RS15990, ACZ81_RS02375, ACZ81_RS08435, ACZ81_RS09465, ACZ81_RS13415, ACZ81_RS02060, ACZ81_RS18260, ACZ81_RS11195, ACZ81_RS11190, ACZ81_RS18155, ACZ81_RS02050